One subsystem of AGORA2 Escherichia coli p0305293 1, a genome-scale metabolic model of Escherichia coli p0305293 1, version 2.01: 6 reactions and 4 genes.

1. L-ascorbate 6-phosphate lactonase, EC 3.1.1.-
   L-ascorbate-6-phosphate + H2O => 3-keto-L-gulonate-6-phosphate + H+  (cytosol)
   Genes: ECP03052931_RS25255

2. galactarate dehydratase, EC 4.2.1.42
   D-Galactarate => 5-Dehydro-4-deoxy-D-glucarate + H2O  (cytosol)
   Genes: ECP03052931_RS19375

3. 5-dehydro-4-deoxyglucarate aldolase, EC 4.1.2.20
   5-Dehydro-4-deoxy-D-glucarate => 2-Hydroxy-3-oxopropanoate + Pyruvate  (cytosol)
   Genes: ECP03052931_RS19365

4. 2-dehydro-3-deoxyglucarate aldolase (EC 4.1.2.20)
   2-Hydroxy-3-oxopropanoate + Pyruvate <=> 2-Dehydro-3-deoxy-D-glucarate  (cytosol)
   Genes: ECP03052931_RS19365

5. glucarate dehydratase, EC 4.2.1.40
   D-glucarate(2-) => 5-Dehydro-4-deoxy-D-glucarate + H2O  (cytosol)
   Genes: ECP03052931_RS16415

6. D-glucarate hydro-lyase, EC 4.2.1.40
   D-glucarate(2-) => 2-Dehydro-3-deoxy-D-glucarate + H2O  (cytosol)
   Genes: ECP03052931_RS16415

Genes: ECP03052931_RS19365, ECP03052931_RS25255, ECP03052931_RS19375, ECP03052931_RS16415

Subsystem: Ascorbate and aldarate metabolism